Pathway: Nucleotide metabolism - Nitrospirillum viridazoti
KEGG pathway nao01232
Organism: Nitrospirillum viridazoti (Prokaryotes > Bacteria > Alphaproteobacteria > Nitrospirillum)
Genes are placed on KEGG's reference pathway by orthology. The organism may not use every step.
Class: Pathway map

Deoxyribonucleotide biosynthesis, ADP/GDP/CDP/UDP => dATP/dGTP/dCTP/dUTP (module M00053, complete in this genome):
Step 1: ADP => dADP. dADP + Thioredoxin disulfide + H2O <=> Thioredoxin + ADP (R02017, EC 1.17.4.1). Catalysed by ribonucleoside-diphosphate reductase alpha chain: Y958_02350, Y958_03770, Y958_13995; ribonucleoside-diphosphate reductase beta chain: Y958_03780.
Step 2: dADP <=> dATP. ATP + dADP <=> ADP + dATP (R01137, EC 2.7.4.6). Catalysed by nucleoside-diphosphate kinase: Y958_16810.
Step 3: New starting compound: GDP => dGDP. dGDP + Thioredoxin disulfide + H2O <=> GDP + Thioredoxin (R02019, EC 1.17.4.1). Catalysed by ribonucleoside-diphosphate reductase alpha chain: Y958_02350, Y958_03770, Y958_13995; ribonucleoside-diphosphate reductase beta chain: Y958_03780.
Step 4: dGDP <=> dGTP. ATP + dGDP <=> ADP + dGTP (R01857, EC 2.7.4.6). Catalysed by nucleoside-diphosphate kinase: Y958_16810.
Step 5: New starting compound: CDP => dCDP. dCDP + Thioredoxin disulfide + H2O <=> Thioredoxin + CDP (R02024, EC 1.17.4.1). Catalysed by ribonucleoside-diphosphate reductase alpha chain: Y958_02350, Y958_03770, Y958_13995; ribonucleoside-diphosphate reductase beta chain: Y958_03780.
Step 6: dCDP <=> dCTP. ATP + dCDP <=> ADP + dCTP (R02326, EC 2.7.4.6). Catalysed by nucleoside-diphosphate kinase: Y958_16810.
Step 7: New starting compound: UDP <=> dUDP. dUDP + Thioredoxin disulfide + H2O <=> Thioredoxin + UDP (R02018, EC 1.17.4.1). Catalysed by ribonucleoside-diphosphate reductase alpha chain: Y958_02350, Y958_03770, Y958_13995; ribonucleoside-diphosphate reductase beta chain: Y958_03780.
Step 8: dUDP <=> dUTP. ATP + dUDP <=> ADP + dUTP (R02331, EC 2.7.4.6). Catalysed by nucleoside-diphosphate kinase: Y958_16810.

Pyrimidine deoxyribonucleotide biosynthesis, UDP => dTTP (module M00938, complete in this genome):
Step 1: UDP <=> dUDP. Reaction R02018 (Y958_02350, Y958_03770, Y958_13995, Y958_03780), as in step 7 of module M00053.
Step 2: dUDP <=> dUTP. Reaction R02331 (Y958_16810), as in step 8 of module M00053.
Step 3: dUTP => dUMP. dUTP + H2O <=> dUMP + Diphosphate (R02100, EC 3.6.1.23). Catalysed by dUTP diphosphatase: Y958_12980.
Step 4: dUMP => dTMP. dUMP + 5,10-Methylenetetrahydrofolate <=> Dihydrofolate + dTMP (R02101, EC 2.1.1.45). Catalysed by thymidylate synthase: Y958_00740, thyA (Y958_10400).
Step 5: dTMP => dTDP. ATP + dTMP <=> ADP + dTDP (R02094, EC 2.7.4.9). Catalysed by dTMP kinase: Y958_17910.
Step 6: dTDP <=> dTTP. ATP + dTDP <=> ADP + dTTP (R02093, EC 2.7.4.6). Catalysed by nucleoside-diphosphate kinase: Y958_16810.

Guanine ribonucleotide biosynthesis, IMP => GDP,GTP (module M00050, complete in this genome):
Step 1: IMP => Xanthosine 5'-phosphate. IMP + NAD+ + H2O <=> Xanthosine 5'-phosphate + NADH + H+ (R01130, EC 1.1.1.205). Catalysed by IMP dehydrogenase: Y958_04605.
Step 2: Xanthosine 5'-phosphate => GMP. ATP + Xanthosine 5'-phosphate + Ammonia <=> AMP + Diphosphate + GMP (R01230, EC 6.3.5.2). Catalysed by GMP synthase (glutamine-hydrolysing): Y958_04630, Y958_28600. Alternatively: ATP + Xanthosine 5'-phosphate + L-Glutamine + H2O <=> AMP + Diphosphate + GMP + L-Glutamate (R01231, EC 6.3.5.2). Catalysed by GMP synthase (glutamine-hydrolysing): Y958_04630, Y958_28600.
Step 3: GMP <=> GDP. ATP + GMP <=> ADP + GDP (R00332, EC 2.7.4.8). Catalysed by guanylate kinase: Y958_16755.
Step 4: GDP <=> GTP. ATP + GDP <=> ADP + GTP (R00330, EC 2.7.4.6). Catalysed by nucleoside-diphosphate kinase: Y958_16810.

Pyrimidine ribonucleotide biosynthesis, UMP => UDP/UTP,CDP/CTP (module M00052, complete in this genome):
Step 1: UMP <=> UDP. ATP + UMP <=> ADP + UDP (R00158, EC 2.7.4.22). Catalysed by uridylate kinase: Y958_08120.
Step 2: UDP <=> UTP. ATP + UDP <=> ADP + UTP (R00156, EC 2.7.4.6). Catalysed by nucleoside-diphosphate kinase: Y958_16810.
Step 3: UTP => CTP. ATP + UTP + Ammonia <=> ADP + Orthophosphate + CTP (R00571, EC 6.3.4.2). Catalysed by CTP synthase: Y958_07940. Alternatively: ATP + UTP + L-Glutamine + H2O <=> ADP + Orthophosphate + CTP + L-Glutamate (R00573, EC 6.3.4.2). Catalysed by CTP synthase: Y958_07940.
Step 4: CTP <=> CDP. ATP + CDP <=> ADP + CTP (R00570, EC 2.7.4.6). Catalysed by nucleoside-diphosphate kinase: Y958_16810.

Adenine ribonucleotide biosynthesis, IMP => ADP,ATP (module M00049, complete in this genome):
Step 1: IMP => N6-(1,2-Dicarboxyethyl)-AMP. GTP + IMP + L-Aspartate <=> GDP + Orthophosphate + N6-(1,2-Dicarboxyethyl)-AMP (R01135, EC 6.3.4.4). Catalysed by adenylosuccinate synthase: Y958_14395.
Step 2: N6-(1,2-Dicarboxyethyl)-AMP => AMP. N6-(1,2-Dicarboxyethyl)-AMP <=> Fumarate + AMP (R01083, EC 4.3.2.2). Catalysed by adenylosuccinate lyase: Y958_12460.
Step 3: AMP <=> ADP. ATP + AMP <=> 2 ADP (R00127, EC 2.7.4.3). Catalysed by adenylate kinase: Y958_09125.
Step 4: ADP <=> ATP. ATP + NDP <=> ADP + Nucleoside triphosphate (R00331, EC 2.7.4.6). Catalysed by nucleoside-diphosphate kinase: Y958_16810.

Adenine ribonucleotide degradation, AMP => Urate (module M00958, partly present):
Step 1: AMP => IMP. Reaction R00181. No gene is listed for this step.
Step 2: IMP => Inosine. IMP + H2O <=> Inosine + Orthophosphate (R01126, EC 3.1.3.5). Catalysed by 5'/3'-nucleotidase: Y958_08875, Y958_17595.
Step 3: From the substrate of step 1: AMP => Adenosine. AMP + H2O <=> Adenosine + Orthophosphate (R00183, EC 3.1.3.5). Catalysed by 5'/3'-nucleotidase: Y958_08875, Y958_17595.
Step 4: Adenosine => Inosine. Adenosine + H2O <=> Inosine + Ammonia (R01560, EC 3.5.4.4). Catalysed by adenosine deaminase: Y958_22275.
Step 5: Inosine <=> Hypoxanthine. Reaction R01863. No gene is listed for this step.
Step 6: Hypoxanthine => Xanthine. Hypoxanthine + NAD+ + H2O <=> Xanthine + NADH + H+ (R01768, EC 1.17.1.4). Catalysed by xanthine dehydrogenase YagR molybdenum-binding subunit: Y958_24695, Y958_29535; xanthine dehydrogenase YagS FAD-binding subunit: Y958_24690, Y958_29530; xanthine dehydrogenase small subunit: xdhA (Y958_22370); xanthine dehydrogenase large subunit: xdhB (Y958_22375); xanthine dehydrogenase YagT iron-sulfur-binding subunit: Y958_24685, Y958_29525.
Step 7: Xanthine => Urate. Xanthine + NAD+ + H2O <=> Urate + NADH + H+ (R02103, EC 1.17.1.4). Catalysed by xanthine dehydrogenase YagR molybdenum-binding subunit: Y958_24695, Y958_29535; xanthine dehydrogenase YagS FAD-binding subunit: Y958_24690, Y958_29530; xanthine dehydrogenase small subunit: xdhA; xanthine dehydrogenase large subunit: xdhB; xanthine dehydrogenase YagT iron-sulfur-binding subunit: Y958_24685, Y958_29525.

Guanine ribonucleotide degradation, GMP => Urate (module M00959, partly present):
Step 1: GMP => Guanosine. GMP + H2O <=> Guanosine + Orthophosphate (R01227, EC 3.1.3.5). Catalysed by 5'/3'-nucleotidase: Y958_08875, Y958_17595.
Step 2: Guanosine <=> Guanine. Reaction R02147. No gene is listed for this step.
Step 3: Guanine => Xanthine. Guanine + H2O <=> Xanthine + Ammonia (R01676, EC 3.5.4.3). Catalysed by guanine deaminase: guaD (Y958_22405).
Step 4: Xanthine => Urate. Reaction R02103 (Y958_24695, Y958_29535, Y958_24690, Y958_29530, xdhA, xdhB, Y958_24685, Y958_29525), as in step 7 of module M00958.

Further reactions:
* AMP => Adenine. AMP + H2O <=> Adenine + D-Ribose 5-phosphate (R00182, EC 3.2.2.4). Catalysed by AMP nucleosidase: Y958_10965.
* Adenine <=> AMP. AMP + Diphosphate <=> Adenine + 5-Phospho-alpha-D-ribose 1-diphosphate (R00190, EC 2.4.2.7). Catalysed by adenine phosphoribosyltransferase: Y958_08590.
* Adenine => Hypoxanthine. Adenine + H2O <=> Hypoxanthine + Ammonia (R01244, EC 3.5.4.2). Catalysed by adenine deaminase: Y958_05135, Y958_28475.
* dGTP => Deoxyguanosine. dGTP + H2O <=> Deoxyguanosine + Triphosphate (R01856, EC 3.1.5.1). Catalysed by dGTPase: Y958_18160, Y958_29820.
* dGMP => Deoxyguanosine. dGMP + H2O <=> Deoxyguanosine + Orthophosphate (R01968, EC 3.1.3.5, 3.1.3.89). Catalysed by 5'/3'-nucleotidase: Y958_08875, Y958_17595; 5'-nucleotidase: Y958_17460.
* Guanine => GMP. GMP + Diphosphate <=> Guanine + 5-Phospho-alpha-D-ribose 1-diphosphate (R01229, EC 2.4.2.22). Catalysed by xanthine phosphoribosyltransferase: Y958_13040.
* dGMP <=> dGDP. ATP + dGMP <=> ADP + dGDP (R02090, EC 2.7.4.8). Catalysed by guanylate kinase: Y958_16755.
* Uracil => UMP. UMP + Diphosphate <=> Uracil + 5-Phospho-alpha-D-ribose 1-diphosphate (R00966, EC 2.4.2.9). Catalysed by uracil phosphoribosyltransferase: Y958_12760.
* UMP => Uridine. UMP + H2O <=> Uridine + Orthophosphate (R00963, EC 3.1.3.5, 3.1.3.-). Catalysed by 5'/3'-nucleotidase: Y958_08875, Y958_17595; pyrimidine 5'-nucleotidase: Y958_22625.
* Uridine <=> Uracil. Uridine + Orthophosphate <=> Uracil + alpha-D-Ribose 1-phosphate (R01876, EC 2.4.2.3). Catalysed by uridine phosphorylase: Y958_09280.
* CMP => Cytidine. CMP + H2O <=> Cytidine + Orthophosphate (R00511, EC 3.1.3.5, 3.1.3.-). Catalysed by 5'/3'-nucleotidase: Y958_08875, Y958_17595; pyrimidine 5'-nucleotidase: Y958_22625.
* CMP <=> CDP. ATP + CMP <=> ADP + CDP (R00512, EC 2.7.4.25). Catalysed by CMP/dCMP kinase: Y958_12565.
* Cytidine => Uridine. Cytidine + H2O <=> Uridine + Ammonia (R01878, EC 3.5.4.5). Catalysed by cytidine deaminase: cdd (Y958_01975).
* dUMP => dUDP. ATP + dUMP <=> ADP + dUDP (R02098, EC 2.7.4.9). Catalysed by dTMP kinase: Y958_17910.
* dUMP => Deoxyuridine. dUMP + H2O <=> Deoxyuridine + Orthophosphate (R02102, EC 3.1.3.5, 3.1.3.89, 3.1.3.-). Catalysed by 5'/3'-nucleotidase: Y958_08875, Y958_17595; 5'-nucleotidase: Y958_17460; pyrimidine 5'-nucleotidase: Y958_22625.
* dCMP => Deoxycytidine. dCMP + H2O <=> Deoxycytidine + Orthophosphate (R01664, EC 3.1.3.5, 3.1.3.89, 3.1.3.-). Catalysed by 5'/3'-nucleotidase: Y958_08875, Y958_17595; 5'-nucleotidase: Y958_17460; pyrimidine 5'-nucleotidase: Y958_22625.
* dCMP <=> dCDP. ATP + dCMP <=> ADP + dCDP (R01665, EC 2.7.4.25). Catalysed by CMP/dCMP kinase: Y958_12565.
* Deoxycytidine => Deoxyuridine. Deoxycytidine + H2O <=> Deoxyuridine + Ammonia (R02485, EC 3.5.4.5). Catalysed by cytidine deaminase: cdd.
* dCTP => dUTP. dCTP + H2O <=> dUTP + Ammonia (R02325, EC 3.5.4.13). Catalysed by dCTP deaminase: Y958_20785.
* dTMP => Thymidine. dTMP + H2O <=> Thymidine + Orthophosphate (R01569, EC 3.1.3.5, 3.1.3.89, 3.1.3.-). Catalysed by 5'/3'-nucleotidase: Y958_08875, Y958_17595; 5'-nucleotidase: Y958_17460; pyrimidine 5'-nucleotidase: Y958_22625.
* Thymidine <=> Thymine. Thymidine + Orthophosphate <=> Thymine + 2-Deoxy-D-ribose 1-phosphate (R01570, EC 2.4.2.4). Catalysed by thymidine phosphorylase: deoA (Y958_01965).
* dTTP => dTMP. dTTP + H2O <=> dTMP + Diphosphate (R11323, EC 3.6.1.9, 3.6.1.-). Catalysed by nucleoside triphosphate diphosphatase: Y958_07735; nucleoside triphosphate pyrophosphatase: Y958_00200, maf (Y958_17025).
* Xanthine => Xanthosine 5'-phosphate. Xanthosine 5'-phosphate + Diphosphate <=> Xanthine + 5-Phospho-alpha-D-ribose 1-diphosphate (R02142, EC 2.4.2.22). Catalysed by xanthine phosphoribosyltransferase: Y958_13040.
* Xanthosine 5'-phosphate => Xanthosine. Xanthosine 5'-phosphate + H2O <=> Xanthosine + Orthophosphate (R02719, EC 3.1.3.5). Catalysed by 5'/3'-nucleotidase: Y958_08875, Y958_17595.
* ATP => AMP. ATP + H2O <=> AMP + Diphosphate (R00087, EC 3.6.1.9). Catalysed by nucleoside triphosphate diphosphatase: Y958_07735.
* GTP => GMP. GTP + H2O <=> GMP + Diphosphate (R00426, EC 3.6.1.9). Catalysed by nucleoside triphosphate diphosphatase: Y958_07735.
* UTP => UMP. UTP + H2O <=> UMP + Diphosphate (R00662, EC 3.6.1.9, 3.6.1.-). Catalysed by nucleoside triphosphate diphosphatase: Y958_07735; nucleoside triphosphate pyrophosphatase: Y958_00200, maf.
* CTP => CMP. CTP + H2O <=> CMP + Diphosphate (R00515, EC 3.6.1.9, 3.6.1.-). Catalysed by nucleoside triphosphate diphosphatase: Y958_07735; nucleoside triphosphate pyrophosphatase: Y958_00200, maf.
* XTP => Xanthosine 5'-phosphate. XTP + H2O <=> Xanthosine 5'-phosphate + Diphosphate (R02720, EC 3.6.1.66). Catalysed by XTP/dITP diphosphohydrolase: rdgB (Y958_13215).
* dIDP <=> dITP. ATP + dIDP <=> ADP + dITP (R03530, EC 2.7.4.6). Catalysed by nucleoside-diphosphate kinase: Y958_16810.
* dITP => 2'-Deoxyinosine 5'-phosphate. dITP + H2O <=> 2'-Deoxyinosine 5'-phosphate + Diphosphate (R03531, EC 3.6.1.66). Catalysed by XTP/dITP diphosphohydrolase: rdgB.
* 2'-Deoxyinosine 5'-phosphate => Deoxyinosine. 2'-Deoxyinosine 5'-phosphate + H2O <=> Deoxyinosine + Orthophosphate (R12958, EC 3.1.3.5, 3.1.3.89). Catalysed by 5'/3'-nucleotidase: Y958_08875, Y958_17595; 5'-nucleotidase: Y958_17460.
* IDP <=> ITP. ATP + IDP <=> ADP + ITP (R00722, EC 2.7.4.6). Catalysed by nucleoside-diphosphate kinase: Y958_16810.
* dAMP <=> dADP. ATP + dAMP <=> ADP + dADP (R01547, EC 2.7.4.3). Catalysed by adenylate kinase: Y958_09125.
* dAMP => Deoxyadenosine. dAMP + H2O <=> Deoxyadenosine + Orthophosphate (R02088, EC 3.1.3.5, 3.1.3.89). Catalysed by 5'/3'-nucleotidase: Y958_08875, Y958_17595; 5'-nucleotidase: Y958_17460.
* Deoxyadenosine => Deoxyinosine. Deoxyadenosine + H2O <=> Deoxyinosine + Ammonia (R02556, EC 3.5.4.4). Catalysed by adenosine deaminase: Y958_22275.

Modules complete in this genome:
* Adenine ribonucleotide biosynthesis, IMP => ADP,ATP (M00049)
* Guanine ribonucleotide biosynthesis, IMP => GDP,GTP (M00050)
* Pyrimidine ribonucleotide biosynthesis, UMP => UDP/UTP,CDP/CTP (M00052)
* Deoxyribonucleotide biosynthesis, ADP/GDP/CDP/UDP => dATP/dGTP/dCTP/dUTP (M00053)
* Pyrimidine deoxyribonucleotide biosynthesis, UDP => dTTP (M00938)
